Published model iJO1366: Intracellular demand
Organism: Escherichia coli str. K-12 substr. MG1655
6 reactions.
The model file names no subsystems; reactions are grouped by the subsystem or pathway that their identifiers have in BiGG, VMH, KEGG or MetaCyc, so a group may be only a fragment of its pathway.

Boundary reactions, cytoplasm, leaves the system: p-Cresol; 5'-deoxyribose; Aminoacetaldehyde; S-Adenosyl-4-methylthio-2-oxobutanoate; (2R,4S)-2-methyl-2,3,3,4-tetrahydroxytetrahydrofuran; Oxamate.